Pathway: Fatty acid metabolism - Methanothermobacter sp. THM-2
KEGG pathway metj01212
Organism: Methanothermobacter sp. THM-2 (Prokaryotes > Archaea > Methanobacteriota > Methanothermobacter)
Projected from a reference pathway through KEGG orthologs, so not all of it need apply to this organism.
Only part of this genome's gene assignments is listed here.
Class: Pathway map

Reactions:
  3-Oxohexanoyl-CoA <=> Butanoyl-CoA + Acetyl-CoA. Acetyl-CoA + Butanoyl-CoA <=> CoA + 3-Oxohexanoyl-CoA (R01177, EC 2.3.1.9). Catalysed by acetyl-CoA C-acetyltransferase: FZP68_00660.
  Acetoacetyl-CoA <=> Acetyl-CoA. 2 Acetyl-CoA <=> CoA + Acetoacetyl-CoA (R00238, EC 2.3.1.9). Catalysed by acetyl-CoA C-acetyltransferase: FZP68_00660.
